The Consensus Genome-Scale Metabolic Model of Yeast (hongzhonglu/digital_cell_course): Pyruvate metabolism
Organism: Saccharomyces cerevisiae S288C
17 reactions and 22 genes.

- acetate + ATP + CoA -> acetyl-CoA + AMP + diphosphate in the cytoplasm. acetyl-CoA synthetase (EC 6.2.1.1), encoded by ACS1 or ACS2. PMID 8910545.
- acetyl-CoA + glyoxylate + H2O -> (S)-malate + CoA + H+ in the cytoplasm. malate synthase (EC 2.3.3.9), encoded by DAL7 or MLS1.
- acetate + ATP + CoA -> acetyl-CoA + AMP + diphosphate in the nucleus. acetyl-CoA synthetase nuclear (EC 6.2.1.1), encoded by ACS2. PMID 16857587.
- 2-oxoglutarate + acetyl-CoA + H2O -> CoA + H+ + homocitrate in the nucleus. homocitrate synthase (EC 2.3.3.14), encoded by LYS21 or LYS20. MetaNetX ID curated (PR #220)
- acetaldehyde + H2O + NADP(+) -> acetate + 2 H+ + NADPH in the mitochondrion. aldehyde dehydrogenase (acetylaldehyde, NADP) (EC 1.2.1.5), encoded by ALD5 or ALD4. PMID 15256563.
- acetate + ATP + CoA -> acetyl-CoA + AMP + diphosphate in the mitochondrion. acetyl-CoA synthetase (EC 6.2.1.1), encoded by ACS1.
- acetyl-CoA + H2O -> acetate + CoA + H+ in the mitochondrion. acetyl-CoA hydrolase (EC 3.1.2.1), encoded by ACH1.
- acetate + succinyl-CoA <-> acetyl-CoA + succinate in the mitochondrion. succinyl-CoA:acetate CoA transferase (EC 3.1.2.1), encoded by ACH1. PMID 19298859.
- 2-oxoglutarate + acetyl-CoA + H2O -> CoA + H+ + homocitrate in the mitochondrion. homocitrate synthase (EC 2.3.3.14), encoded by LYS21 or LYS20. MetaNetX ID curated (PR #220)
- (S)-malate + NADP(+) -> CO2 + NADPH + pyruvate in the mitochondrion. malic enzyme (NADP) (EC 1.1.1.38), encoded by MAE1. PMID 9603875, 15491864, 22851014.
- pyruvate + 2-hydroxyglutarate -> (R)-lactate + 2-oxoglutarate in the mitochondrion. (R)-2-hydroxyglutarate:pyruvate oxidoreductase (EC 1.1.99.40), encoded by DLD2 or DLD3.
- ATP + bicarbonate + pyruvate -> ADP + H+ + oxaloacetate + phosphate in the cytoplasm. pyruvate carboxylase (EC 6.4.1.1), encoded by PYC2 or PYC1.
- (R)-S-lactoylglutathione + H2O -> (R)-lactate + glutathione + H+ in the cytoplasm. hydroxyacylglutathione hydrolase (EC 3.1.2.6), encoded by GLO2.
- (R)-lactate + H+ <-> H2O + methylglyoxal in the cytoplasm. (R)-lactate hydro-lyase (EC 4.2.1.130), encoded by HSP31 or SNO4 or HSP33 or HSP32. added after new annotation (PR #142)
- H+ + methylglyoxal + NADPH -> (S)-lactaldehyde + NADP(+) in the cytoplasm. L-lactaldehyde:NADP+ 1-oxidoreductase (EC 1.1.1.-, 1.1.1.21, 1.1.1.265, 1.1.1.283), encoded by GRE3 or GRE2. PMID 12722185.
- (S)-lactaldehyde + H2O + NAD -> (S)-lactate + 2 H+ + NADH in the cytoplasm. lactaldehyde dehydrogenase, encoded by GRE2. PMID 3908097.
- glutathione + methylglyoxal -> (R)-S-lactoylglutathione in the cytoplasm. lactoylglutathione lyase (EC 4.4.1.5), encoded by GLO1.